32021.6 (emmamglass/PATHGENN): One carbon pool by folate
Organism: Campylobacter jejuni subsp. doylei
6 reactions and 9 genes.
The model file names no subsystems; reactions are grouped by the subsystem or pathway that their identifiers have in BiGG, VMH, KEGG or MetaCyc, so a group may be only a fragment of its pathway.
The model names genes by KEGG entries, such as cjn:ICDCCJ07001_1253. These are probably homologs, not this organism's own genes.

1. 10-Formyltetrahydrofolate:L-methionyl-tRNA N-formyltransferase, EC 2.1.2.9
   10-Formyltetrahydrofolate + L-Methionyl-tRNA <=> N-Formylmethionyl-tRNA + H+ + Tetrahydrofolate  (cytosol)
   Genes: cjn:ICDCCJ07001_1253 or cjd:JJD26997_0105 or exm:U719_10860 or cju:C8J_1241 or cjd:JJD26997_0383

2. N2-Formyl-N1-(5-phospho-D-ribosyl)glycinamide formyltransferase, EC 2.1.2.2
   N-Formyl-GAR + 2 H+ + Tetrahydrofolate <=> 5-10-Methenyltetrahydrofolate + GAR + H2O  (cytosol)
   Genes: cjd:JJD26997_0197

3. Methenyltetrahydrofolate Cyclohydrolase, EC 3.5.4.9
   H+ + 10-Formyltetrahydrofolate <=> H2O + 5-10-Methenyltetrahydrofolate  (cytosol)
   Genes: cjd:JJD26997_1004 or pbk:Back11_04660

4. Methylenetetrahydrofolate Dehydrogenase (Nadp+), EC 1.5.1.5
   NADPH + 5-10-Methenyltetrahydrofolate <=> NADP + 5-10-Methylenetetrahydrofolate  (cytosol)
   Genes: cjd:JJD26997_1004 or pbk:Back11_04660

5. 5-Methyltetrahydrofolate:Nad+ Oxidoreductase, EC 1.5.1.20
   5-10-Methylenetetrahydrofolate + NADH + H+ <=> 5-Methyltetrahydrofolate + NAD  (cytosol)
   Genes: cjd:JJD26997_0527

6. 5,10-methylenetetrahydrofolate reductase (FADH)-(NADP), EC 1.5.1.20
   NADPH + H+ + 5-10-Methylenetetrahydrofolate <=> NADP + 5-Methyltetrahydrofolate  (cytosol)
   Genes: cjd:JJD26997_0527